Pathway: Teichoic acid biosynthesis - Burkholderia thailandensis E264
KEGG pathway bte00552
Organism: Burkholderia thailandensis E264 (Prokaryotes > Bacteria > Betaproteobacteria > Burkholderia)
The steps and any description are KEGG's general ones. This genome's genes are matched to them by orthology.
Class: Metabolism > Glycan biosynthesis and metabolism

Teichoic acids (TAs) are a class of cell surface glycopolymers found in the cell wall of Gram-positive bacteria. They are anionic polymers consisting of glycerol phosphate (GroP) or ribitol phosphate (RboP) repeat units linked by phosphodiester bonds. There are two types of teichoic acids: wall teichoic acid (WTA), which is attached to peptidoglycan by a disaccharide linkage unit, and lipoteichoic acid (LTA), which is attached to the plasma membrane by the Glc-DAG anchor. The repat units of both WTA and LTA may further be modified by glycosyl residues and/or D-alanine esters, generating structural variations.

Reactions
* di-trans,poly-cis-Undecaprenyl diphosphate => di-trans,poly-cis-Undecaprenyl phosphate. di-trans,poly-cis-Undecaprenyl diphosphate + H2O <=> di-trans,poly-cis-Undecaprenyl phosphate + Orthophosphate (R05627, EC 3.6.1.27). Catalysed by undecaprenyl-diphosphatase: BTH_I1512, BTH_I2750; undecaprenyl-diphosphatase: BTH_II0021.
